59620.0 (lanl/friendlyNets): Pyruvate metabolism
Organism: uncultured Clostridium sp.
8 reactions and 20 genes.
The model file names no subsystems; reactions are grouped by the subsystem or pathway that their identifiers have in BiGG, VMH, KEGG or MetaCyc, so a group may be only a fragment of its pathway.

1. oxaloacetate carboxy-lyase (pyruvate-forming) (rxn00162_c0), EC 1.1.1.38, 1.1.1.40, 4.1.1.112
   Oxaloacetate + H+ -> CO2 + Pyruvate  (cytosol)
   Genes: SCJ82881.1 or SCJ82865.1 or SCJ84595.1

2. (R)-Lactate:NAD+ oxidoreductase (rxn00500_c0), EC 1.1.1.28
   NAD + D-Lactate <-> NADH + Pyruvate + H+  (cytosol)
   Genes: SCJ82287.1

3. (S)-Lactate:ferricytochrome-c 2-oxidoreductase (rxn00145_c0), EC 1.1.2.3
   2 Cytochrome c3+ + L-Lactate <-> 2 Cytochrome c2+ + Pyruvate + 2 H+  (cytosol)
   Genes: SCK03226.1

4. ATP:pyruvate,phosphate phosphotransferase (rxn00151_c0), EC 2.7.9.1
   ATP + Phosphate + Pyruvate -> PPi + AMP + Phosphoenolpyruvate + 2 H+  (cytosol)
   Genes: SCJ97830.1 or SCJ92736.1

5. Acetyl phosphate phosphohydrolase (rxn00227_c0), EC 3.6.1.7
   H2O + Acetylphosphate -> Phosphate + Acetate + H+  (cytosol)
   Genes: SCJ97096.1 or SCJ50897.1 or SCJ85088.1

6. (S)-Malate:NADP+ oxidoreductase(oxaloacetate-decarboxylating) (rxn00161_c0), EC 1.1.1.40
   NADP + L-Malate -> NADPH + CO2 + Pyruvate  (cytosol)
   Genes: SCJ96535.1 or SCJ03025.1 or SCJ84339.1

7. Acetyl-CoA:formate C-acetyltransferase (rxn00157_c0), EC 2.3.1.54
   Acetyl-CoA + Formate -> CoA + Pyruvate  (cytosol)
   Genes: SCK01007.1 or SCK01057.1 or SCI88893.1 or SCJ90029.1 or SCK04564.1

8. (R)-S-Lactoylglutathione methylglyoxal-lyase (isomerizing) (rxn01834_c0), EC 4.4.1.5
   (R)-S-Lactoylglutathione <-> GSH + 2-Oxopropanal  (cytosol)
   Genes: SCI80676.1 or SCJ96575.1